Burkholderia.gladioli_23_model (LanCong07/maize): Transport, extracellular
Organism: Burkholderia gladioli
16 reactions and 2 genes.
The model file names no subsystems; reactions are grouped by the subsystem or pathway that their identifiers have in BiGG, VMH, KEGG or MetaCyc, so a group may be only a fragment of its pathway.

1. 4 aminobutyrate reversible transport in via proton symport (ABUTt2r)
   4-Aminobutanoate [extracellular space] + H+ [extracellular space] => 4-Aminobutanoate [cytosol] + H+ [cytosol]

2. CO2 transporter via diffusion (CO2t)
   CO2 [extracellular space] <=> CO2 [cytosol]
   Genes: none (spontaneous)

3. Guanine transport (GUAt)
   Guanine [extracellular space] <=> Guanine [cytosol]
   Genes: bin2_SPAdes_re_assembly_contigs_fa_191

4. Guanine reversible transport via proton symport (GUAt2r)
   Guanine [extracellular space] + H+ [extracellular space] => Guanine [cytosol] + H+ [cytosol]

5. H2O transport via diffusion (H2Ot)
   H2O [extracellular space] <=> H2O [cytosol]
   Genes: none (spontaneous)

6. Hypoxanthine reversible transport via proton symport (HXANt2r)
   H+ [extracellular space] + Hypoxanthine [extracellular space] => H+ [cytosol] + Hypoxanthine [cytosol]

7. Potassium reversible transport  via proton symport (Kt2r)
   H+ [extracellular space] + Potassium [extracellular space] => H+ [cytosol] + Potassium [cytosol]

8. Nmntp (NMNTP)
   H+ [extracellular space] + NMN [extracellular space] => H+ [cytosol] + NMN [cytosol]

9. L proline reversible transport via proton symport (PROt2r)
   H+ [extracellular space] + L-Proline [extracellular space] => H+ [cytosol] + L-Proline [cytosol]
   Genes: bin2_SPAdes_re_assembly_contigs_fa_108

10. Thymine reversible transport via facilated diffusion (THYMt)
   Thymine [extracellular space] <=> Thymine [cytosol]
   Genes: bin2_SPAdes_re_assembly_contigs_fa_191

11. Uracil transport via facilated diffusion (URAt)
   Uracil [extracellular space] <=> Uracil [cytosol]
   Genes: bin2_SPAdes_re_assembly_contigs_fa_191

Boundary reactions, cytosol, both ways: N-Acetyl-L-glutamate; Phenylacetaldehyde.

Boundary reactions, extracellular space, both ways: Glycolaldehyde; O2; D-Ribose.

Genes: bin2_SPAdes_re_assembly_contigs_fa_191, bin2_SPAdes_re_assembly_contigs_fa_108